Path2Models BMID000000142821: Sulfur metabolism
Organism: Chlamydia trachomatis L2b/Ams2
5 reactions and 2 genes.
The model assigns no subsystems; reactions are grouped by the KEGG pathway of their KEGG reaction, so a group may be only a fragment of its pathway. Arrows are two-way because the pipeline did not curate directions.

1. 3'-Phospho-5'-adenylyl sulfate 3'-phosphohydrolase, EC 3.1.3.7
   H2O + 3'-phosphoadenosine-5'-phosphosulfate ⇌ adenosine 5'-phosphosulfate + phosphate  (intracellular)
   Genes: L2BAMS2_00822

2. ATP:adenylylsulfate 3'-phosphotransferase, EC 2.7.1.25
   H(+) + 3'-phosphoadenosine-5'-phosphosulfate + ADP ⇌ adenosine 5'-phosphosulfate + ATP  (intracellular)
   Genes: L2BAMS2_00822

3. hydrogen-sulfide:NADP+ oxidoreductase, EC 1.8.1.2, 1.8.2.2
   3 H2O + 3 NADP(+) + hydrogen sulfide ⇌ 3 H(+) + 3 NADPH + HSO(3)(-)  (intracellular)
   Genes: L2BAMS2_00453

4. Hydrogen-sulfide:ferredoxin oxidoreductase, EC 1.8.7.1
   8 H(+) + 3 reduced ferredoxin + HSO(3)(-) ⇌ 3 oxidized ferredoxin + 3 H2O + hydrogen sulfide  (intracellular)
   Genes: L2BAMS2_00453

5. hydrogen-sulfide:acceptor oxidoreductase, EC 1.8.99.1
   3 H2O + hydrogen sulfide + an oxidized electron acceptor ⇌ 6 H(+) + AH2 + HSO(3)(-)  (intracellular)
   Genes: L2BAMS2_00453

Genes: L2BAMS2_00822, L2BAMS2_00453